output_orthofinder_from_ec042 (PaulineGHG/aucomana): L-valine biosynthesis
Organism: an organism or community that the file does not name
4 reactions and 9 genes.

1. putative acetolactate synthase isozyme I small subunit (partial) (ACETOLACTSYN-RXN)
   H+ + 2 pyruvate => (S)-2-acetolactate + CO2  (cytosol)
   Genes: (EcHS_A0083) or (EcHS_A3985) or (EcHS_A0084) or (EcHS_A3986) or (EcHS_A3884) or (EcHS_A3883)

2. ketol-acid reductoisomerase (ACETOLACTREDUCTOISOM-RXN)
   (S)-2-acetolactate + NADPH + H+ => (2R)-2,3-dihydroxy-3-methylbutanoate + NADP+  (cytosol)
   Genes: EcHS_A3990

3. dihydroxy-acid dehydratase (DIHYDROXYISOVALDEHYDRAT-RXN)
   (2R)-2,3-dihydroxy-3-methylbutanoate => H2O + 3-methyl-2-oxobutanoate  (cytosol)
   Genes: EcHS_A3988

4. branched-chain amino-acid aminotransferase (BRANCHED-CHAINAMINOTRANSFERVAL-RXN)
   L-valine + 2-oxoglutarate <=> L-glutamate + 3-methyl-2-oxobutanoate  (cytosol)
   Genes: EcHS_A3987